Lactobacillus helveticus strain LMG 22464 (Tjmoutinho/Lactobacillus): Exchange and demand reactions
Organism: Lactobacillus helveticus
91 reactions.

Boundary reactions, extracellular, both ways: L-methionine R-oxide; Pb; Glycine; H+; L-alanylglycine; ala-L-Thr-L; ala-L-glu-L; Salicin; Cd2+; GLUM; D-Fructose; Glycerol-3-phosphate; H2O; Cu2+; D-Mannitol; Cys-Gly; NH3; Maltose; Glycerol; Gly-Met; Phosphate; L-Methionine; Zn2+; ala-L-asp-L; Sucrose; Dulcose; Gly-Phe; D-Serine; L-Glutamate; GABA; L-Serine; D-Methionine; N-Acetyl-D-glucosamine; Gly-Cys; Ursin; XAN; Gly-Gln; Riboflavin; Sorbitol; D-Alanine; Mg; D-Mannose; Gly-Tyr; fe3; Na+; Co2+; L-Methionine S-oxide; Hg2+; Ala-Leu; gly-asp-L; D-Glucose; TRHL; HYXN; gly-pro-L; Gly-Leu; BIOT; O2; gly-glu-L; Ala-Gln; Uracil; L-Glutamine; met-L-ala-L; gly-asn-L; K+; Ala-His; Thiamin; CELB; CO2; L-Arginine; ocdca; Folate; Guanosine; Mn2+; L-Valine; Menaquinone 7; Adenosine; Cobinamide; CoA; Ca2+; Heme; NADP; Cl-; Spermidine; Sulfate; meso-2,6-Diaminopimelate; Putrescine; L-Isoleucine; Lanosterol; L-Tryptophan; L-Lysine.
Boundary reactions, cytosol, both ways: Biomass.